Psychrobacter_sp__S40_bc35__testmultiplegenomes_RAST_fbamodel_SEED_model (TheMEMOLab/SalmonMicrobialGenomeAtlas_SMGA): Citrate cycle (TCA cycle)
Organism: Psychrobacter sp.
11 reactions and 16 genes.
The model file names no subsystems; reactions are grouped by the subsystem or pathway that their identifiers have in BiGG, VMH, KEGG or MetaCyc, so a group may be only a fragment of its pathway.

reaction | equation | compartment | EC | gene rule | PMID
(S)-malate:NAD+ oxidoreductase | NAD + L-Malate <-> NADH + Oxaloacetate + H+ | cytosol_0 | 1.1.1.299, 1.1.1.37 | Psychrobacter_sp._S40_bc35__testmultiplegenomes.RAST.CDS.400 | -
acetyl CoA oxaloacetate C acetyltransferase thioester hydrolysing | H2O + Acetyl-CoA + Oxaloacetate -> CoA + H+ + Citrate | cytosol_0 | 2.3.3.1, 2.3.3.16, 2.3.3.3 | Psychrobacter_sp._S40_bc35__testmultiplegenomes.RAST.CDS.1138 or Psychrobacter_sp._S40_bc35__testmultiplegenomes.RAST.CDS.1139 | -
citrate hydro lyase cis aconitate forming | Citrate <-> H2O + cis-Aconitate | cytosol_0 | 4.2.1.3, 4.2.1.4 | Psychrobacter_sp._S40_bc35__testmultiplegenomes.RAST.CDS.836 or (Psychrobacter_sp._S40_bc35__testmultiplegenomes.RAST.CDS.2088 or Psychrobacter_sp._S40_bc35__testmultiplegenomes.RAST.CDS.2089) | -
isocitrate hydro lyase cis aconitate forming | Isocitrate <-> H2O + cis-Aconitate | cytosol_0 | 4.2.1.3 | Psychrobacter_sp._S40_bc35__testmultiplegenomes.RAST.CDS.836 or (Psychrobacter_sp._S40_bc35__testmultiplegenomes.RAST.CDS.2089 or Psychrobacter_sp._S40_bc35__testmultiplegenomes.RAST.CDS.2088) | -
Succinate:CoA ligase (ADP-forming) | ATP + CoA + Succinate <-> ADP + Phosphate + Succinyl-CoA | cytosol_0 | 6.2.1.5 | Psychrobacter_sp._S40_bc35__testmultiplegenomes.RAST.CDS.1149 and Psychrobacter_sp._S40_bc35__testmultiplegenomes.RAST.CDS.1150 | -
succinyl-CoA:enzyme N6-(dihydrolipoyl)lysine S-succinyltransferase | Succinyl-CoA + Dihydrolipoamide <-> CoA + S-Succinyldihydrolipoamide | cytosol_0 | 2.3.1.61 | Psychrobacter_sp._S40_bc35__testmultiplegenomes.RAST.CDS.1146 | -
3-Carboxy-1-hydroxypropyl-ThPP:lipoamde | Lipoamide + 3-Carboxy-1-hydroxypropyl-ThPP <-> TPP + S-Succinyldihydrolipoamide | cytosol_0 | 1.2.4.2 | Psychrobacter_sp._S40_bc35__testmultiplegenomes.RAST.CDS.1145 | -
2-Oxoglutarate:Thiamin diphosphate 2-oxidoreductase(decarboxylating | 2-Oxoglutarate + TPP + H+ -> CO2 + 3-Carboxy-1-hydroxypropyl-ThPP | cytosol_0 | 1.2.4.2 | Psychrobacter_sp._S40_bc35__testmultiplegenomes.RAST.CDS.1145 | -
S malate hydro lyase fumarate forming | L-Malate <-> H2O + Fumarate | cytosol_0 | 4.2.1.2 | Psychrobacter_sp._S40_bc35__testmultiplegenomes.RAST.CDS.207 or Psychrobacter_sp._S40_bc35__testmultiplegenomes.RAST.CDS.208 | -
Isocitrate:NADP+ oxidoreductase (decarboxylating) | NADP + Isocitrate <-> NADPH + H+ + Oxalosuccinate | cytosol_0 | 1.1.1.42 | Psychrobacter_sp._S40_bc35__testmultiplegenomes.RAST.CDS.1432 or Psychrobacter_sp._S40_bc35__testmultiplegenomes.RAST.CDS.1433 or Psychrobacter_sp._S40_bc35__testmultiplegenomes.RAST.CDS.1434 or Psychrobacter_sp._S40_bc35__testmultiplegenomes.RAST.CDS.1431 | -
oxalosuccinate carboxy lyase 2 oxoglutarate forming | H+ + Oxalosuccinate -> CO2 + 2-Oxoglutarate | cytosol_0 | 1.1.1.42, 4.1.1.- | Psychrobacter_sp._S40_bc35__testmultiplegenomes.RAST.CDS.1432 or Psychrobacter_sp._S40_bc35__testmultiplegenomes.RAST.CDS.1433 or Psychrobacter_sp._S40_bc35__testmultiplegenomes.RAST.CDS.1434 or Psychrobacter_sp._S40_bc35__testmultiplegenomes.RAST.CDS.1431 | -

Genes: Psychrobacter_sp._S40_bc35__testmultiplegenomes.RAST.CDS.1432, Psychrobacter_sp._S40_bc35__testmultiplegenomes.RAST.CDS.1433, Psychrobacter_sp._S40_bc35__testmultiplegenomes.RAST.CDS.1434, Psychrobacter_sp._S40_bc35__testmultiplegenomes.RAST.CDS.1431, Psychrobacter_sp._S40_bc35__testmultiplegenomes.RAST.CDS.1145, Psychrobacter_sp._S40_bc35__testmultiplegenomes.RAST.CDS.1146, Psychrobacter_sp._S40_bc35__testmultiplegenomes.RAST.CDS.400, Psychrobacter_sp._S40_bc35__testmultiplegenomes.RAST.CDS.1149, Psychrobacter_sp._S40_bc35__testmultiplegenomes.RAST.CDS.1150, Psychrobacter_sp._S40_bc35__testmultiplegenomes.RAST.CDS.207, Psychrobacter_sp._S40_bc35__testmultiplegenomes.RAST.CDS.208, Psychrobacter_sp._S40_bc35__testmultiplegenomes.RAST.CDS.836, Psychrobacter_sp._S40_bc35__testmultiplegenomes.RAST.CDS.2089, Psychrobacter_sp._S40_bc35__testmultiplegenomes.RAST.CDS.2088, Psychrobacter_sp._S40_bc35__testmultiplegenomes.RAST.CDS.1138, Psychrobacter_sp._S40_bc35__testmultiplegenomes.RAST.CDS.1139